A KEGG organism pathway
Organism: Corynebacterium ulcerans 05146 (Prokaryotes > Bacteria > Actinomycetota > Corynebacterium)
Projected from a reference pathway through KEGG orthologs, so not all of it need apply to this organism.
Only part of this genome's gene assignments is listed here.

Reaction sequence 1
Step 1: alpha-D-Glucose => alpha-D-Glucose 6-phosphate. ATP + alpha-D-Glucose <=> ADP + alpha-D-Glucose 6-phosphate (R01786, EC 2.7.1.2). Catalysed by glucokinase: glk (Cul05146_1577), nanK (Cul05146_2279). Alternatively: Polyphosphate + alpha-D-Glucose <=> Polyphosphate + alpha-D-Glucose 6-phosphate (R02189, EC 2.7.1.63). Catalysed by polyphosphate glucokinase: ppgK (Cul05146_1349).
Step 2: alpha-D-Glucose 6-phosphate <=> D-Fructose 6-phosphate (R13199, EC 5.3.1.9). Catalysed by glucose-6-phosphate isomerase: pgi (Cul05146_0738).
Step 3: D-Fructose 6-phosphate => D-Fructose 1,6-bisphosphate. ATP + D-Fructose 6-phosphate <=> ADP + D-Fructose 1,6-bisphosphate (R00756, EC 2.7.1.11). Catalysed by ATP-dependent phosphofructokinase / diphosphate-dependent phosphofructokinase: pfkA (Cul05146_0996).
Step 4: D-Fructose 1,6-bisphosphate <=> Glycerone phosphate + D-Glyceraldehyde 3-phosphate (R01068, EC 4.1.2.13). Catalysed by fructose-bisphosphate aldolase, class II: fbaA (Cul05146_2056).
Step 5: Glycerone phosphate <=> D-Glyceraldehyde 3-phosphate. D-Glyceraldehyde 3-phosphate <=> Glycerone phosphate (R01015, EC 5.3.1.1). Catalysed by triosephosphate isomerase (TIM): tpiA (Cul05146_1244).
Step 6: D-Glyceraldehyde 3-phosphate <=> 3-Phospho-D-glyceroyl phosphate. D-Glyceraldehyde 3-phosphate + Orthophosphate + NAD+ <=> 3-Phospho-D-glyceroyl phosphate + NADH + H+ (R01061, EC 1.2.1.12). Catalysed by glyceraldehyde 3-phosphate dehydrogenase (phosphorylating): gap (Cul05146_0795), gapA (Cul05146_1246).
Step 7: 3-Phospho-D-glyceroyl phosphate <=> 3-Phospho-D-glycerate. ATP + 3-Phospho-D-glycerate <=> ADP + 3-Phospho-D-glyceroyl phosphate (R01512, EC 2.7.2.3). Catalysed by phosphoglycerate kinase: pgk (Cul05146_1245).
Step 8: 3-Phospho-D-glycerate <=> 2-Phospho-D-glycerate. 2-Phospho-D-glycerate <=> 3-Phospho-D-glycerate (R01518, EC 5.4.2.11). Catalysed by 2,3-bisphosphoglycerate-dependent phosphoglycerate mutase: gpmA (Cul05146_0326).
Step 9: 2-Phospho-D-glycerate <=> Phosphoenolpyruvate. 2-Phospho-D-glycerate <=> Phosphoenolpyruvate + H2O (R00658, EC 4.2.1.11). Catalysed by enolase 1/2/3: eno (Cul05146_0818).
Step 10: Phosphoenolpyruvate => Pyruvate. ATP + Pyruvate <=> ADP + Phosphoenolpyruvate (R00200, EC 2.7.1.40). Catalysed by pyruvate kinase: pyk (Cul05146_1506).

Reaction sequence 2
Step 1: Oxaloacetate => Phosphoenolpyruvate. GTP + Oxaloacetate <=> GDP + Phosphoenolpyruvate + CO2 (R00431, EC 4.1.1.32). Catalysed by phosphoenolpyruvate carboxykinase (GTP): pckG (Cul05146_2147). Alternatively: ITP + Oxaloacetate <=> IDP + Phosphoenolpyruvate + CO2 (R00726, EC 4.1.1.32). Catalysed by phosphoenolpyruvate carboxykinase (GTP): pckG.
Step 2: Phosphoenolpyruvate <=> 2-Phospho-D-glycerate. Reaction R00658 (eno), as in step 9 of reaction sequence 1.
Step 3: 2-Phospho-D-glycerate <=> 3-Phospho-D-glycerate. Reaction R01518 (gpmA), as in step 8 of reaction sequence 1.
Step 4: 3-Phospho-D-glycerate <=> 3-Phospho-D-glyceroyl phosphate. Reaction R01512 (pgk), as in step 7 of reaction sequence 1.
Step 5: 3-Phospho-D-glyceroyl phosphate <=> D-Glyceraldehyde 3-phosphate. Reaction R01061 (gap, gapA), as in step 6 of reaction sequence 1.
Step 6: D-Glyceraldehyde 3-phosphate <=> Glycerone phosphate. Reaction R01015 (tpiA), as in step 5 of reaction sequence 1.
Step 7: Glycerone phosphate + D-Glyceraldehyde 3-phosphate <=> D-Fructose 1,6-bisphosphate. Reaction R01068 (fbaA), as in step 4 of reaction sequence 1.
Step 8: D-Fructose 1,6-bisphosphate => D-Fructose 6-phosphate. D-Fructose 1,6-bisphosphate + H2O <=> D-Fructose 6-phosphate + Orthophosphate (R00762, EC 3.1.3.11). Catalysed by fructose-1,6-bisphosphatase II: glpX (Cul05146_0844).

Reaction sequence 3
Step 1: Pyruvate + Thiamin diphosphate => 2-(alpha-Hydroxyethyl)thiamine diphosphate. Pyruvate + Thiamin diphosphate <=> 2-(alpha-Hydroxyethyl)thiamine diphosphate + CO2 (R00014, EC 1.2.4.1). Catalysed by pyruvate dehydrogenase E1 component: aceE (Cul05146_1642).
Step 2: 2-(alpha-Hydroxyethyl)thiamine diphosphate + Enzyme N6-(lipoyl)lysine <=> [Dihydrolipoyllysine-residue acetyltransferase] S-acetyldihydrolipoyllysine + Thiamin diphosphate (R03270, EC 1.2.4.1). Catalysed by pyruvate dehydrogenase E1 component: aceE.
Step 3: [Dihydrolipoyllysine-residue acetyltransferase] S-acetyldihydrolipoyllysine <=> Acetyl-CoA + Enzyme N6-(dihydrolipoyl)lysine. Acetyl-CoA + Enzyme N6-(dihydrolipoyl)lysine <=> CoA + [Dihydrolipoyllysine-residue acetyltransferase] S-acetyldihydrolipoyllysine (R02569, EC 2.3.1.12). Catalysed by pyruvate dehydrogenase E2 component (dihydrolipoyllysine-residue acetyltransferase): aceF (Cul05146_1596).
Alternative to steps 1-3: Pyruvate => Acetyl-CoA. Pyruvate + CoA + NAD+ <=> Acetyl-CoA + CO2 + NADH + H+ (R00209, EC 1.2.1.104). Catalysed by pyruvate dehydrogenase E1 component: aceE; dihydrolipoyl dehydrogenase: lpd (Cul05146_0306); pyruvate dehydrogenase E2 component (dihydrolipoyllysine-residue acetyltransferase): aceF.
Step 4: Enzyme N6-(dihydrolipoyl)lysine <=> Enzyme N6-(lipoyl)lysine. Enzyme N6-(dihydrolipoyl)lysine + NAD+ <=> Enzyme N6-(lipoyl)lysine + NADH + H+ (R07618, EC 1.8.1.4). Catalysed by dihydrolipoyl dehydrogenase: lpd.

Further reactions
alpha-D-Glucose <=> beta-D-Glucose (R01602, EC 5.1.3.3). Catalysed by aldose 1-epimerase: yihR (Cul05146_0916).
beta-D-Glucose => beta-D-Glucose 6-phosphate. ATP + beta-D-Glucose <=> ADP + beta-D-Glucose 6-phosphate (R01600, EC 2.7.1.2). Catalysed by glucokinase: glk, nanK.
beta-D-Glucose => beta-D-Glucose 6-phosphate. Polyphosphate + beta-D-Glucose <=> Polyphosphate + beta-D-Glucose 6-phosphate (R02187, EC 2.7.1.63). Catalysed by polyphosphate glucokinase: ppgK.
alpha-D-Glucose 6-phosphate <=> beta-D-Glucose 6-phosphate (R02739, EC 5.1.3.15, 5.3.1.9). Catalysed by glucose-6-phosphate 1-epimerase: Cul05146_2296; glucose-6-phosphate isomerase: pgi.
alpha-D-Glucose 6-phosphate <=> beta-D-Fructose 6-phosphate (R02740, EC 5.3.1.9). Catalysed by glucose-6-phosphate isomerase: pgi.
D-Fructose 6-phosphate <=> D-Fructose 1,6-bisphosphate. Diphosphate + D-Fructose 6-phosphate <=> Orthophosphate + D-Fructose 1,6-bisphosphate (R00764, EC 2.7.1.90). Catalysed by ATP-dependent phosphofructokinase / diphosphate-dependent phosphofructokinase: pfkA.
Acetaldehyde <=> Acetate. Acetaldehyde + NADP+ + H2O <=> Acetate + NADPH + H+ (R00711, EC 1.2.1.-). Catalysed by aldehyde dehydrogenase: aldH (Cul05146_2088).
(S)-Lactate <=> Pyruvate. (S)-Lactate + NAD+ <=> Pyruvate + NADH + H+ (R00703, EC 1.1.1.27). Catalysed by L-lactate dehydrogenase: ldh (Cul05146_2196).
Ethanol <=> Acetaldehyde. Ethanol + NAD+ <=> Acetaldehyde + NADH + H+ (R00754, EC 1.1.1.1). Catalysed by alcohol dehydrogenase, propanol-preferring: adhA (Cul05146_2087).
D-Glucose 1-phosphate <=> alpha-D-Glucose 6-phosphate (R00959, EC 5.4.2.2). Catalysed by phosphoglucomutase: pgm (Cul05146_1864).
D-Glucose => alpha-D-Glucose 6-phosphate. Protein N(pi)-phospho-L-histidine + D-Glucose <=> Protein histidine + alpha-D-Glucose 6-phosphate (R02738, EC 2.7.1.199). Catalysed by sugar PTS system EIIA component: nagE2 (Cul05146_0180).
Salicin => Salicin 6-phosphate. Protein N(pi)-phospho-L-histidine + Salicin <=> Protein histidine + Salicin 6-phosphate (R04394, EC 2.7.1.-). Catalysed by sugar PTS system EIIA component: nagE2.
Arbutin => Arbutin 6-phosphate. Protein N(pi)-phospho-L-histidine + Arbutin <=> Protein histidine + Arbutin 6-phosphate (R05132, EC 2.7.1.-). Catalysed by sugar PTS system EIIA component: nagE2.

This pathway is Glycolysis / Gluconeogenesis - Corynebacterium ulcerans 05146.
KEGG pathway cuz00010
Class: Metabolism > Carbohydrate metabolism

Modules complete in this genome
Glycolysis, core module involving three-carbon compounds (M00002)
Gluconeogenesis, oxaloacetate => fructose-6P (M00003)
Glycolysis (Embden-Meyerhof pathway), glucose => pyruvate (M00001)
Pyruvate oxidation, pyruvate => acetyl-CoA (M00307)
